output_orthofinder_from_UTI89 (PaulineGHG/aucomana): biotin biosynthesis from 8-amino-7-oxononanoate III
Organism: an organism or community that the file does not name
3 reactions and 3 genes.

reaction | equation | compartment | EC | gene rule | PMID
putative dethiobiotin synthetase | (7R,8S)-8-amino-7-(carboxyamino)nonanoate + ATP => dethiobiotin + phosphate + ADP + H+ | cytosol | - | (LF82_3575) or (LF82_0236) | -
biotin synthase | S-adenosyl-L-methionine + a sulfurated + dethiobiotin + 2 a reduced [2Fe-2S] ferredoxin + H+ => an unsulfurated + 4,5-secobiotin + 5'-deoxyadenosine + L-methionine + 2 an oxidized [2Fe-2S] ferredoxin | cytosol | - | LF82_0234 | -
biotin synthase | S-adenosyl-L-methionine + 4,5-secobiotin => biotin + 5'-deoxyadenosine + L-methionine + H+ | cytosol | - | LF82_0234 | -